One subsystem of Skeletal Muscle ['T1(81414)'] (ACabbia/tissueModels-distance), a genome-scale metabolic model of an organism or community that the file does not name: 13 reactions and 7 genes.
The model file names no subsystems; reactions are grouped by the subsystem or pathway that their identifiers have in BiGG, VMH, KEGG or MetaCyc, so a group may be only a fragment of its pathway.

1. Beta oxidation of long chain fatty acid
   icosanoyl-CoA + coenzyme A(4-) + water + NAD(1-) + dioxygen => acetyl-CoA(4-) + hydrogen peroxide + proton + NADH(2-) + stearoyl-CoA(4-)  (peroxisome)
   Genes: (HGNC:10606 and HGNC:119 and (HGNC:3247 or HGNC:5213)) or (HGNC:119 and (HGNC:3247 or HGNC:5213) and HGNC:82)

2. Beta oxidation of long chain fatty acid
   coenzyme A(4-) + water + NAD(1-) + dioxygen + stearoyl-CoA(4-) => acetyl-CoA(4-) + hydrogen peroxide + proton + NADH(2-) + palmitoyl-CoA(4-)  (peroxisome)
   Genes: (HGNC:10606 and HGNC:119 and (HGNC:3247 or HGNC:5213)) or (HGNC:119 and (HGNC:3247 or HGNC:5213) and HGNC:82)

3. Beta oxidation of long chain fatty acid
   (7Z,10Z,13Z,16Z)-docosatetraenoyl-CoA(4-) + coenzyme A(4-) + water + NAD(1-) + dioxygen => acetyl-CoA(4-) + arachidonoyl-CoA(4-) + hydrogen peroxide + proton + NADH(2-)  (peroxisome)
   Genes: (HGNC:10606 and HGNC:119 and (HGNC:3247 or HGNC:5213)) or (HGNC:119 and (HGNC:3247 or HGNC:5213) and HGNC:82)

4. Beta oxidation of long chain fatty acid
   coenzyme A(4-) + water + NAD(1-) + dioxygen + (6Z,9Z,12Z,15Z,18Z)-tetracosapentaenoyl-CoA => acetyl-CoA(4-) + (7Z,10Z,13Z,16Z,19Z)-docosapentaenoyl-CoA(4-) + hydrogen peroxide + proton + NADH(2-)  (peroxisome)
   Genes: (HGNC:10606 and HGNC:119 and (HGNC:3247 or HGNC:5213)) or (HGNC:119 and (HGNC:3247 or HGNC:5213) and HGNC:82)

5. Beta oxidation of long chain fatty acid
   coenzyme A(4-) + water + NAD(1-) + dioxygen + (6Z,9Z,12Z,15Z,18Z)-tetracosapentaenoyl-CoA(4-) => acetyl-CoA(4-) + docosa-4,7,10,13,16-pentaenoyl coenzyme A + hydrogen peroxide + proton + NADH(2-)  (peroxisome)
   Genes: (HGNC:10606 and HGNC:119 and (HGNC:3247 or HGNC:5213)) or (HGNC:119 and (HGNC:3247 or HGNC:5213) and HGNC:82)

6. Beta oxidation of long chain fatty acid
   2 coenzyme A(4-) + docosa-4,7,10,13,16-pentaenoyl coenzyme A + 2 water + 2 NAD(1-) => 2 acetyl-CoA(4-) + 2 proton + gamma-linolenoyl-CoA(4-) + 2 NADH(2-)  (peroxisome)
   Genes: (HGNC:119 and HGNC:3247 and HGNC:82) or (HGNC:119 and HGNC:5213 and HGNC:82)

7. Beta oxidation of long chain fatty acid
   5 coenzyme A(4-) + 5 water + gamma-linolenoyl-CoA(4-) + 5 NAD(1-) + 2 dioxygen => 5 acetyl-CoA(4-) + 2 hydrogen peroxide + 5 proton + 5 NADH(2-) + octanoyl-CoA(4-)  (peroxisome)
   Genes: (HGNC:119 and HGNC:3247 and HGNC:82) or (HGNC:119 and HGNC:5213 and HGNC:82)

8. Beta oxidation of long chain fatty acid
   coenzyme A(4-) + docosa-4,7,10,13,16-pentaenoyl coenzyme A + water + NAD(1-) + dioxygen => acetyl-CoA(4-) + hydrogen peroxide + proton + NADH(2-) + (5Z,8Z,11Z,14Z,17Z)-icosapentaenoyl-CoA(4-)  (peroxisome)
   Genes: (HGNC:119 and HGNC:3247 and HGNC:82) or (HGNC:119 and HGNC:5213 and HGNC:82)

9. Beta oxidation of long chain fatty acid
   coenzyme A(4-) + water + NAD(1-) + (5Z,8Z,11Z,14Z,17Z)-icosapentaenoyl-CoA(4-) => acetyl-CoA(4-) + proton + NADH(2-) + (6Z,9Z,12Z,15Z)-octadecatetraenoyl-CoA(4-)  (peroxisome)
   Genes: (HGNC:119 and HGNC:3247 and HGNC:82) or (HGNC:119 and HGNC:5213 and HGNC:82)

10. Beta oxidation of long chain fatty acid
   coenzyme A(4-) + water + NAD(1-) + dioxygen + (6Z,9Z,12Z,15Z,18Z,21Z)-tetracosahexaenoyl-CoA(4-) => acetyl-CoA(4-) + docosahexaenoyl-CoA(4-) + hydrogen peroxide + proton + NADH(2-)  (peroxisome)
   Genes: (HGNC:10606 and HGNC:119 and (HGNC:3247 or HGNC:5213)) or (HGNC:119 and (HGNC:3247 or HGNC:5213) and HGNC:82)

11. Beta oxidation of long chain fatty acid
   docosahexaenoyl-CoA(4-) + coenzyme A(4-) + FAD + water + NAD(1-) + NADPH(4-) => acetyl-CoA(4-) + FADH2(2-) + NADH(2-) + NADP(3-) + (5Z,8Z,11Z,14Z,17Z)-icosapentaenoyl-CoA(4-)  (peroxisome)
   Genes: (HGNC:10606 and HGNC:119 and HGNC:2754 and (HGNC:3247 or HGNC:5213)) or (HGNC:119 and HGNC:2754 and (HGNC:3247 or HGNC:5213) and HGNC:82)

12. Beta oxidation of long chain fatty acid
   coenzyme A(4-) + water + hexacosanoyl-CoA(4-) + NAD(1-) + dioxygen => acetyl-CoA(4-) + hydrogen peroxide + proton + NADH(2-) + tetracosanoyl-CoA(4-)  (peroxisome)
   Genes: (HGNC:10606 and HGNC:119 and (HGNC:3247 or HGNC:5213)) or (HGNC:119 and (HGNC:3247 or HGNC:5213) and HGNC:82)

13. Phytanoyl-CoA dioxygenase, peroxisomal, EC 1.14.11.18
   2-oxoglutarate(2-) + dioxygen + phytanoyl-CoA(4-) => carbon dioxide + 2-hydroxyphytanoyl-CoA(4-) + succinate(2-)  (peroxisome)
   Genes: HGNC:8940

Genes: HGNC:10606, HGNC:119, HGNC:3247, HGNC:5213, HGNC:82, HGNC:2754, HGNC:8940

Subsystem: Fatty acid oxidation, peroxisome